CoA synthesis in Escherichia coli STEC EH250
Subsystem of AGORA2 Escherichia coli STEC EH250, a genome-scale metabolic model of Escherichia coli STEC EH250, version 2.01. It holds 12 reactions and 10 genes.

reaction | equation | compartment | EC | gene rule | PMID
MOHMT: 3-methyl-2-oxobutanoate hydroxymethyltransferase | 3-methyl-2-oxobutanoate + H2O + 5,10-Methylenetetrahydrofolate → 2-Dehydropantoate + 5,6,7,8-Tetrahydrofolate | cytosol | 2.1.2.11 | 754087.3.196.peg | -
DPR: 2-dehydropantoate 2-reductase | 2-Dehydropantoate + H+ + NADPH → NADP+ + (R)-Pantoate | cytosol | 1.1.1.169 | 754087.3.508.peg | -
PANTS: pantothenate synthase | beta-alanine + ATP + (R)-Pantoate → AMP + H+ + (R)-Pantothenate + Diphosphate | cytosol | 6.3.2.1 | 754087.3.195.peg | -
PNTK: Pantothenate Kinase | ATP + (R)-Pantothenate → D-4-Phosphopantothenate + ADP + H+ | cytosol | 2.7.1.33 | 754087.3.4908_7.peg | -
PPNCL3: Phosphopantothenate-Cysteine Ligase | D-4-Phosphopantothenate + ATP + L-cysteine → N-((R)-4-Phosphopantothenoyl)-L-cysteine + AMP + H+ + Diphosphate | cytosol | 6.3.2.-, 6.3.2.5 | ECSTECEH250_RS04260 | -
PPCDC: Phosphopantothenoylcysteine Decarboxylase | N-((R)-4-Phosphopantothenoyl)-L-cysteine + H+ → CO2 + Pantetheine 4-phosphate | cytosol | 4.1.1.36 | 754087.3.4254.peg | -
PTPAT: Phosphopantetheine Adenylyltransferase (Ec 2.7.7.3) | ATP + H+ + Pantetheine 4-phosphate → Dephospho-CoA + Diphosphate | cytosol | - | 754087.3.4249_15.peg | -
DPCOAK: Dephospho Coenzyme A Kinase | ATP + Dephospho-CoA → ADP + CoA + H+ | cytosol | 2.7.1.24 | 754087.3.164_12.peg | -
r0578: ATP:Pantothenate 4-Phosphotransferase | ATP + pantetheine ⇌ ADP + H+ + Pantetheine 4-phosphate | cytosol | 2.7.1.33 | 754087.3.4908_7.peg | -
r0671: (R)-4-Phosphopantothenate:L-Cysteine Ligase Ec:6.3.2.5 | D-4-Phosphopantothenate + CTP + L-cysteine → N-((R)-4-Phosphopantothenoyl)-L-cysteine + CMP + H+ + Diphosphate | cytosol | 6.3.2.5 | 754087.3.4254.peg | -
ACPS1: acyl-carrier protein synthase | apoprotein + CoA → acyl carrier protein + H+ + adenosine 3,5-bismonophosphate(4-) | cytosol | 2.7.8.7 | ECSTECEH250_RS09635 | -
ACPpds: [acyl-carrier-protein] phosphodiesterase | acyl carrier protein + H2O → apoprotein + H+ + Pantetheine 4-phosphate | cytosol | 3.1.4.14 | ECSTECEH250_RS21190 | -